choline biosynthesis I in an organism or community that the file does not name
Subsystem of iHol (Cecilio8422/iHol_GSMM), a genome-scale metabolic model of an organism or community that the file does not name. It holds 5 reactions.

- H+ + L-serine => CO2 + ethanolamine in the cytosol. RXN-5641 (EC 4.1.1.-), no gene assigned.
- phosphoryl-ethanolamine + S-adenosyl-L-methionine => S-adenosyl-L-homocysteine + N-methylethanolamine phosphate + H+ in the cytosol. 2.1.1.103-RXN, no gene assigned.
- N-methylethanolamine phosphate + S-adenosyl-L-methionine => S-adenosyl-L-homocysteine + N-dimethylethanolamine phosphate + H+ in the cytosol. RXN-5642 (EC 2.1.1.103), no gene assigned.
- N-dimethylethanolamine phosphate + S-adenosyl-L-methionine => S-adenosyl-L-homocysteine + phosphoryl-choline + H+ in the cytosol. RXN-5643 (EC 2.1.1.103), no gene assigned.
- phosphoryl-choline + H2O => choline + phosphate in the cytosol. RXN-5647 (EC 3.1.3.75), no gene assigned.